A KEGG organism pathway
Organism: Candidatus Palibaumannia cicadellinicola BGSS (Prokaryotes > Bacteria > other Gammaproteobacteria > Palibaumannia)
The steps and any description are KEGG's general ones. This genome's genes are matched to them by orthology.
Only part of this genome's gene assignments is listed here.

Reactions
  L-Glutamine => Carbamoyl phosphate. 2 ATP + L-Glutamine + HCO3- + H2O <=> 2 ADP + Orthophosphate + L-Glutamate + Carbamoyl phosphate (R00575, EC 6.3.5.5). Catalysed by carbamoyl-phosphate synthase large subunit: IM45_1233; carbamoyl-phosphate synthase small subunit: IM45_1231.
  L-Glutamine => Ammonia. L-Glutamine + H2O <=> L-Glutamate + Ammonia (R00256, EC 6.3.5.5). Catalysed by carbamoyl-phosphate synthase large subunit: IM45_1233; carbamoyl-phosphate synthase small subunit: IM45_1231.
  2-Oxoglutarate => L-Glutamate. L-Aspartate + 2-Oxoglutarate <=> Oxaloacetate + L-Glutamate (R00355, EC 2.6.1.1). Catalysed by aspartate aminotransferase: IM45_912.

Name of this pathway: Arginine biosynthesis - Candidatus Palibaumannia cicadellinicola BGSS
KEGG pathway bcib00220
Class: Metabolism > Amino acid metabolism
